RA9 (SystemsBioinformatics/pub-data): quinate degradation I
Organism: Pseudomonas putida KT2440
3 reactions and 5 genes.

1. quinate dehydrogenase (1.1.99.25-RXN), EC 1.1.5.8
   L-quinate + Quinones -> 3-dehydroquinate + Reduced-Quinones  (system)
   Genes: PP_3569

2. dehydroquinate dehydratase;3-dehydroquinate dehydratase (3-DEHYDROQUINATE-DEHYDRATASE-RXN), EC 4.2.1.10
   3-dehydroquinate <-> 3-dehydroshikimate + H2O  (system)
   Genes: PP_0560 or PP_2407 or PP_3003

3. 3-dehydroshikimate dehydratase (DHSHIKIMATE-DEHYDRO-RXN), EC 4.2.1.118
   3-dehydroshikimate -> protocatechuate + H2O  (system)
   Genes: PP_2554